A KEGG organism pathway
Organism: Occallatibacter riparius (Prokaryotes > Bacteria > Acidobacteriota > Occallatibacter)
Derived from the reference map by orthology, which does not show that the pathway is active here.
Only part of this genome's gene assignments is listed here. (part 2 of 4)

## Reaction sequence 19 (genes listed for only part of it)
3) (S)-1-Pyrroline-5-carboxylate <=> L-Proline. L-Proline + NAD+ <=> (S)-1-Pyrroline-5-carboxylate + NADH + H+ (R01248, EC 1.5.1.2). Catalysed by pyrroline-5-carboxylate reductase: proC (MOP44_26505). Alternatively: L-Proline + NADP+ <=> (S)-1-Pyrroline-5-carboxylate + NADPH + H+ (R01251, EC 1.5.1.2). Catalysed by pyrroline-5-carboxylate reductase: proC.
4) L-Proline <=> (S)-1-Pyrroline-5-carboxylate. Reaction R01253.

## Reaction sequence 20
1) L-Serine <=> O-Acetyl-L-serine. L-Serine + Acetyl-CoA <=> O-Acetyl-L-serine + CoA (R00586, EC 2.3.1.30). Catalysed by serine O-acetyltransferase: cysE (MOP44_02255).
2) O-Acetyl-L-serine + Hydrogen sulfide <=> L-Cysteine. O-Acetyl-L-serine + Hydrogen sulfide <=> L-Cysteine + Acetate (R00897, EC 2.5.1.47). Catalysed by cysteine synthase: cysK (MOP44_02260), cysK (MOP44_10280).

## Reaction sequence 21 (genes listed for only part of it)
1) D-Ribulose 5-phosphate <=> D-Arabinose 5-phosphate. Reaction R01530.
2) D-Arabinose 5-phosphate <=> 3-Deoxy-D-manno-octulosonate 8-phosphate. 3-Deoxy-D-manno-octulosonate 8-phosphate + Orthophosphate <=> Phosphoenolpyruvate + D-Arabinose 5-phosphate + H2O (R03254, EC 2.5.1.55). Catalysed by 2-dehydro-3-deoxyphosphooctonate aldolase (KDO 8-P synthase): kdsA (MOP44_11645).
3) 3-Deoxy-D-manno-octulosonate 8-phosphate <=> 3-Deoxy-D-manno-octulosonate. Reaction R03350.
4) 3-Deoxy-D-manno-octulosonate <=> CMP-3-deoxy-D-manno-octulosonate. CTP + 3-Deoxy-D-manno-octulosonate <=> Diphosphate + CMP-3-deoxy-D-manno-octulosonate (R03351, EC 2.7.7.38). Catalysed by 3-deoxy-manno-octulosonate cytidylyltransferase (CMP-KDO synthetase): kdsB (MOP44_09545).

## Reaction sequence 22 (genes listed for only part of it)
1) Sulfate <=> Adenylyl sulfate. ATP + Sulfate <=> Diphosphate + Adenylyl sulfate (R00529, EC 2.7.7.4). Catalysed by bifunctional enzyme CysN/CysC: cysN (MOP44_18130); sulfate adenylyltransferase subunit 2: cysD (MOP44_18135).
2) Adenylyl sulfate <=> 3'-Phosphoadenylyl sulfate. ATP + Adenylyl sulfate <=> ADP + 3'-Phosphoadenylyl sulfate (R00509, EC 2.7.1.25). Catalysed by bifunctional enzyme CysN/CysC: cysN.
3) 3'-Phosphoadenylyl sulfate <=> Sulfite. Reaction R02021.
4) Sulfite <=> Hydrogen sulfide. Reaction R00858 or R00859.

## Reaction sequence 23
1) Acetyl-CoA <=> Acetyl phosphate. Acetyl-CoA + Orthophosphate <=> CoA + Acetyl phosphate (R00230, EC 2.3.1.8). Catalysed by phosphate acetyltransferase: MOP44_09020, MOP44_13745.
2) Acetyl phosphate <=> Acetate. ATP + Acetate <=> ADP + Acetyl phosphate (R00315, EC 2.7.2.1). Catalysed by acetate kinase: MOP44_09015, MOP44_26515.

## Reaction sequence 24 (genes listed for only part of it)
1) Acetyl-CoA + Oxaloacetate <=> Citrate. Reaction R00351 (prpC), as in step 1 of reaction sequence 6.
2) Citrate <=> Isocitrate. Reaction R01325 (acnA), as in step 2 of reaction sequence 6. Then: Reaction R01900 (acnA), as in step 3 of reaction sequence 6. Alternatively: Citrate <=> Isocitrate (R01324, EC 4.2.1.3). Catalysed by aconitate hydratase A / 2-methylisocitrate dehydratase: acnA.
3) Isocitrate <=> 2-Oxoglutarate. Reaction R01899 then R00268 or R00267 or R00709.
4) 2-Oxoglutarate + Enzyme N6-(lipoyl)lysine => [Dihydrolipoyllysine-residue succinyltransferase] S-succinyldihydrolipoyllysine. Reaction R00621 then R03316 or R01700.
5) [Dihydrolipoyllysine-residue succinyltransferase] S-succinyldihydrolipoyllysine => Succinyl-CoA + Enzyme N6-(dihydrolipoyl)lysine. Reaction R02570.
6) Enzyme N6-(dihydrolipoyl)lysine <=> Enzyme N6-(lipoyl)lysine. Reaction R07618 (lpdA), as in step 4 of reaction sequence 13.
* Alternative to steps 4-5: 2-Oxoglutarate <=> Succinyl-CoA. 2 Reduced ferredoxin + Succinyl-CoA + CO2 + 2 H+ <=> 2 Oxidized ferredoxin + 2-Oxoglutarate + CoA (R01197, EC 1.2.7.11, 1.2.7.3). Catalysed by 2-oxoglutarate/2-oxoacid ferredoxin oxidoreductase subunit alpha: MOP44_14870.
7) Succinyl-CoA <=> Succinate. ATP + Succinate + CoA <=> ADP + Orthophosphate + Succinyl-CoA (R00405, EC 6.2.1.5). Catalysed by succinyl-CoA synthetase alpha subunit: sucD (MOP44_05355); succinyl-CoA synthetase beta subunit: sucC (MOP44_05360).
8) Succinate <=> Fumarate. Quinone + Succinate <=> Hydroquinone + Fumarate (R02164, EC 1.3.5.1). Catalysed by succinate dehydrogenase flavoprotein subunit: sdhA (MOP44_22830); succinate dehydrogenase iron-sulfur subunit: sdhB (MOP44_22835).
9) Fumarate <=> (S)-Malate. (S)-Malate <=> Fumarate + H2O (R01082, EC 4.2.1.2). Catalysed by fumarate hydratase, class II: fumC (MOP44_17050).
10) (S)-Malate <=> Oxaloacetate. Reaction R00342 (mdh), as in step 6 of reaction sequence 6.

## Reaction sequence 25 (genes listed for only part of it)
1) Oxaloacetate + Propanoyl-CoA <=> 2-Methylcitrate. 2-Methylcitrate + CoA <=> Propanoyl-CoA + Oxaloacetate + H2O (R00931, EC 2.3.3.5). Catalysed by 2-methylcitrate synthase: prpC.
2) 2-Methylcitrate <=> 2-Methyl-trans-aconitate. Reaction R11263.
3) 2-Methyl-trans-aconitate <=> (Z)-But-2-ene-1,2,3-tricarboxylate. Reaction R11264.
* Alternative to steps 2-3: 2-Methylcitrate <=> (Z)-But-2-ene-1,2,3-tricarboxylate. 2-Methylcitrate <=> (Z)-But-2-ene-1,2,3-tricarboxylate + H2O (R04424, EC 4.2.1.79). Catalysed by 2-methylcitrate dehydratase: MOP44_03425.
4) (Z)-But-2-ene-1,2,3-tricarboxylate <=> (2S,3R)-3-Hydroxybutane-1,2,3-tricarboxylate. (2S,3R)-3-Hydroxybutane-1,2,3-tricarboxylate <=> (Z)-But-2-ene-1,2,3-tricarboxylate + H2O (R04425, EC 4.2.1.99). Catalysed by aconitate hydratase A / 2-methylisocitrate dehydratase: acnA.
5) (2S,3R)-3-Hydroxybutane-1,2,3-tricarboxylate <=> Succinate. (2S,3R)-3-Hydroxybutane-1,2,3-tricarboxylate <=> Pyruvate + Succinate (R00409, EC 4.1.3.30). Catalysed by isocitrate/methylisocitrate lyase: aceA; methylisocitrate lyase: prpB (MOP44_03405).
6) Succinate <=> Fumarate. Reaction R02164 (sdhA, sdhB), as in step 8 of reaction sequence 24.
7) Fumarate <=> (S)-Malate. Reaction R01082 (fumC), as in step 9 of reaction sequence 24.
8) (S)-Malate <=> Oxaloacetate. Reaction R00342 (mdh), as in step 6 of reaction sequence 6.

## Reaction sequence 26 (genes listed for only part of it)
1) 5-Phospho-alpha-D-ribose 1-diphosphate <=> 1-(5-Phospho-D-ribosyl)-ATP. 1-(5-Phospho-D-ribosyl)-ATP + Diphosphate <=> ATP + 5-Phospho-alpha-D-ribose 1-diphosphate (R01071, EC 2.4.2.17). Catalysed by ATP phosphoribosyltransferase: hisG (MOP44_03920).
2) 1-(5-Phospho-D-ribosyl)-ATP <=> Phosphoribosyl-AMP. Reaction R04035.
3) Phosphoribosyl-AMP <=> 5-(5-Phospho-D-ribosylaminoformimino)-1-(5-phosphoribosyl)-imidazole-4-carboxamide. Phosphoribosyl-AMP + H2O <=> 5-(5-Phospho-D-ribosylaminoformimino)-1-(5-phosphoribosyl)-imidazole-4-carboxamide (R04037, EC 3.5.4.19). Catalysed by phosphoribosyl-AMP cyclohydrolase: hisI (MOP44_03925).
4) 5-(5-Phospho-D-ribosylaminoformimino)-1-(5-phosphoribosyl)-imidazole-4-carboxamide <=> N-(5'-Phospho-D-1'-ribulosylformimino)-5-amino-1-(5''-phospho-D-ribosyl)-4-imidazolecarboxamide. Reaction R04640.
5) N-(5'-Phospho-D-1'-ribulosylformimino)-5-amino-1-(5''-phospho-D-ribosyl)-4-imidazolecarboxamide <=> D-erythro-1-(Imidazol-4-yl)glycerol 3-phosphate. N-(5'-Phospho-D-1'-ribulosylformimino)-5-amino-1-(5''-phospho-D-ribosyl)-4-imidazolecarboxamide + L-Glutamine <=> D-erythro-1-(Imidazol-4-yl)glycerol 3-phosphate + 1-(5'-Phosphoribosyl)-5-amino-4-imidazolecarboxamide + L-Glutamate (R04558, EC 4.3.2.10). Catalysed by imidazole glycerol-phosphate synthase subunit HisF: hisF (MOP44_03895); imidazole glycerol-phosphate synthase subunit HisH: hisH (MOP44_03900).
6) D-erythro-1-(Imidazol-4-yl)glycerol 3-phosphate <=> 3-(Imidazol-4-yl)-2-oxopropyl phosphate. D-erythro-1-(Imidazol-4-yl)glycerol 3-phosphate <=> 3-(Imidazol-4-yl)-2-oxopropyl phosphate + H2O (R03457, EC 4.2.1.19). Catalysed by imidazoleglycerol-phosphate dehydratase: hisB (MOP44_03905).
7) 3-(Imidazol-4-yl)-2-oxopropyl phosphate <=> L-Histidinol phosphate. Reaction R03243.
8) L-Histidinol phosphate <=> L-Histidinol. Reaction R03013.
9) L-Histidinol <=> L-Histidinal. L-Histidinol + NAD+ <=> L-Histidinal + NADH + H+ (R03012, EC 1.1.1.23). Catalysed by histidinol dehydrogenase: hisD (MOP44_03915).
10) L-Histidinal <=> L-Histidine. L-Histidinal + H2O + NAD+ <=> L-Histidine + NADH + H+ (R01163, EC 1.1.1.23). Catalysed by histidinol dehydrogenase: hisD.

## Reaction sequence 27 (genes listed for only part of it)
1) D-Glyceraldehyde 3-phosphate + Pyruvate <=> 1-Deoxy-D-xylulose 5-phosphate. Pyruvate + D-Glyceraldehyde 3-phosphate <=> 1-Deoxy-D-xylulose 5-phosphate + CO2 (R05636, EC 2.2.1.7). Catalysed by 1-deoxy-D-xylulose-5-phosphate synthase: dxs (MOP44_26600).
2) 1-Deoxy-D-xylulose 5-phosphate <=> 2-C-Methyl-D-erythritol 4-phosphate. 2-C-Methyl-D-erythritol 4-phosphate + NADP+ <=> 1-Deoxy-D-xylulose 5-phosphate + NADPH + H+ (R05688, EC 1.1.1.267). Catalysed by 1-deoxy-D-xylulose-5-phosphate reductoisomerase: dxr (MOP44_16420).
3) 2-C-Methyl-D-erythritol 4-phosphate <=> 4-(Cytidine 5'-diphospho)-2-C-methyl-D-erythritol. 2-C-Methyl-D-erythritol 4-phosphate + CTP <=> 4-(Cytidine 5'-diphospho)-2-C-methyl-D-erythritol + Diphosphate (R05633, EC 2.7.7.60). Catalysed by 2-C-methyl-D-erythritol 4-phosphate cytidylyltransferase: ispD (MOP44_11805).
4) 4-(Cytidine 5'-diphospho)-2-C-methyl-D-erythritol <=> 2-Phospho-4-(cytidine 5'-diphospho)-2-C-methyl-D-erythritol. Reaction R05634.
5) 2-Phospho-4-(cytidine 5'-diphospho)-2-C-methyl-D-erythritol <=> 2-C-Methyl-D-erythritol 2,4-cyclodiphosphate. 2-Phospho-4-(cytidine 5'-diphospho)-2-C-methyl-D-erythritol <=> 2-C-Methyl-D-erythritol 2,4-cyclodiphosphate + CMP (R05637, EC 4.6.1.12). Catalysed by 2-C-methyl-D-erythritol 2,4-cyclodiphosphate synthase: ispF (MOP44_11810).
6) 2-C-Methyl-D-erythritol 2,4-cyclodiphosphate <=> 1-Hydroxy-2-methyl-2-butenyl 4-diphosphate. 2-C-Methyl-D-erythritol 2,4-cyclodiphosphate + 2 Reduced ferredoxin <=> 1-Hydroxy-2-methyl-2-butenyl 4-diphosphate + H2O + 2 Oxidized ferredoxin (R08689, EC 1.17.7.1). Catalysed by (E)-4-hydroxy-3-methylbut-2-enyl-diphosphate synthase: ispG (MOP44_15065). Alternatively: 1-Hydroxy-2-methyl-2-butenyl 4-diphosphate + H2O + Oxidized flavodoxin <=> 2-C-Methyl-D-erythritol 2,4-cyclodiphosphate + Reduced flavodoxin (R10859, EC 1.17.7.3). Catalysed by (E)-4-hydroxy-3-methylbut-2-enyl-diphosphate synthase: ispG.
7) 1-Hydroxy-2-methyl-2-butenyl 4-diphosphate <=> Isopentenyl diphosphate. Reaction R05884.
8) Isopentenyl diphosphate <=> Dimethylallyl diphosphate. Reaction R01123.

## Reaction sequence 28 (genes listed for only part of it)
1) Malonyl-[acyl-carrier protein] <=> Malonyl-[acp] methyl ester. Reaction R09543.
2) Malonyl-[acp] methyl ester <=> 3-Ketoglutaryl-[acp] methyl ester. Malonyl-[acp] methyl ester + Malonyl-[acyl-carrier protein] <=> 3-Ketoglutaryl-[acp] methyl ester + CO2 + Acyl-carrier protein (R10115, EC 2.3.1.179). Catalysed by 3-oxoacyl-[acyl-carrier-protein] synthase II: fabF.
3) 3-Ketoglutaryl-[acp] methyl ester <=> 3-Hydroxyglutaryl-[acp] methyl ester. 3-Ketoglutaryl-[acp] methyl ester + NADPH + H+ <=> 3-Hydroxyglutaryl-[acp] methyl ester + NADP+ (R10116, EC 1.1.1.100). Catalysed by 3-oxoacyl-[acyl-carrier protein] reductase: MOP44_16380.
4) 3-Hydroxyglutaryl-[acp] methyl ester <=> Enoylglutaryl-[acp] methyl ester. 3-Hydroxyglutaryl-[acp] methyl ester <=> Enoylglutaryl-[acp] methyl ester + H2O (R10117, EC 4.2.1.59). Catalysed by 3-hydroxyacyl-[acyl-carrier-protein] dehydratase: fabZ.
5) Enoylglutaryl-[acp] methyl ester <=> Glutaryl-[acp] methyl ester. Reaction R10118.
6) Glutaryl-[acp] methyl ester <=> 3-Ketopimeloyl-[acp] methyl ester. Glutaryl-[acp] methyl ester + Malonyl-[acyl-carrier protein] <=> 3-Ketopimeloyl-[acp] methyl ester + CO2 + Acyl-carrier protein (R10119, EC 2.3.1.179). Catalysed by 3-oxoacyl-[acyl-carrier-protein] synthase II: fabF.
7) 3-Ketopimeloyl-[acp] methyl ester <=> 3-Hydroxypimeloyl-[acp] methyl ester. 3-Ketopimeloyl-[acp] methyl ester + NADPH + H+ <=> 3-Hydroxypimeloyl-[acp] methyl ester + NADP+ (R10120, EC 1.1.1.100). Catalysed by 3-oxoacyl-[acyl-carrier protein] reductase: MOP44_16380.
8) 3-Hydroxypimeloyl-[acp] methyl ester <=> Enoylpimeloyl-[acp] methyl ester. 3-Hydroxypimeloyl-[acp] methyl ester <=> Enoylpimeloyl-[acp] methyl ester + H2O (R10121, EC 4.2.1.59). Catalysed by 3-hydroxyacyl-[acyl-carrier-protein] dehydratase: fabZ.
9) Enoylpimeloyl-[acp] methyl ester <=> Pimeloyl-[acyl-carrier protein] methyl ester. Reaction R10122.
10) Pimeloyl-[acyl-carrier protein] methyl ester <=> Pimeloyl-[acyl-carrier protein]. Reaction R09725.

## Reaction sequence 29 (genes listed for only part of it)
1) L-Glutamyl-tRNA(Glu) <=> (S)-4-Amino-5-oxopentanoate. L-Glutamyl-tRNA(Glu) + NADPH + H+ <=> (S)-4-Amino-5-oxopentanoate + tRNA(Glu) + NADP+ (R04109, EC 1.2.1.70). Catalysed by glutamyl-tRNA reductase: hemA (MOP44_17815).
2) (S)-4-Amino-5-oxopentanoate <=> 5-Aminolevulinate. Reaction R02272.
3) 5-Aminolevulinate <=> Porphobilinogen. 2 5-Aminolevulinate <=> Porphobilinogen + 2 H2O (R00036, EC 4.2.1.24). Catalysed by porphobilinogen synthase: hemB (MOP44_09640).
4) Porphobilinogen <=> Hydroxymethylbilane. 4 Porphobilinogen + H2O <=> Hydroxymethylbilane + 4 Ammonia (R00084, EC 2.5.1.61). Catalysed by hydroxymethylbilane synthase: hemC (MOP44_17820).
5) Hydroxymethylbilane <=> Uroporphyrinogen III. Reaction R03165.
6) Uroporphyrinogen III <=> Precorrin 2. 2 S-Adenosyl-L-methionine + Uroporphyrinogen III <=> 2 S-Adenosyl-L-homocysteine + Precorrin 2 (R03194, EC 2.1.1.107). Catalysed by uroporphyrin-III C-methyltransferase / precorrin-2 dehydrogenase / sirohydrochlorin ferrochelatase: cysG (MOP44_27260).
7) Precorrin 2 <=> Sirohydrochlorin. Precorrin 2 + NAD+ <=> Sirohydrochlorin + NADH + H+ (R03947, EC 1.3.1.76). Catalysed by uroporphyrin-III C-methyltransferase / precorrin-2 dehydrogenase / sirohydrochlorin ferrochelatase: cysG.
8) Sirohydrochlorin <=> Siroheme. Siroheme + 2 H+ <=> Fe2+ + Sirohydrochlorin (R02864, EC 4.99.1.4). Catalysed by uroporphyrin-III C-methyltransferase / precorrin-2 dehydrogenase / sirohydrochlorin ferrochelatase: cysG.

## Reaction sequence 30 (genes listed for only part of it)
1) L-Glutamate <=> L-Glutamyl-tRNA(Glu). tRNA(Glu) + L-Glutamate + ATP <=> L-Glutamyl-tRNA(Glu) + Diphosphate + AMP (R05578, EC 6.1.1.17). Catalysed by glutamyl-tRNA synthetase: MOP44_03720.
2) L-Glutamyl-tRNA(Glu) <=> (S)-4-Amino-5-oxopentanoate. Reaction R04109 (hemA), as in step 1 of reaction sequence 29.
3) (S)-4-Amino-5-oxopentanoate <=> 5-Aminolevulinate. Reaction R02272.
4) 5-Aminolevulinate <=> Porphobilinogen. Reaction R00036 (hemB), as in step 3 of reaction sequence 29.
5) Porphobilinogen <=> Hydroxymethylbilane. Reaction R00084 (hemC), as in step 4 of reaction sequence 29.
6) Hydroxymethylbilane <=> Uroporphyrinogen III. Reaction R03165.
7) Uroporphyrinogen III <=> Coproporphyrinogen III. Uroporphyrinogen III <=> Coproporphyrinogen III + 4 CO2 (R03197, EC 4.1.1.37). Catalysed by uroporphyrinogen decarboxylase: hemE (MOP44_18490).
8) Coproporphyrinogen III <=> Protoporphyrinogen IX. Reaction R03220 or R06895.
9) Protoporphyrinogen IX <=> Protoporphyrin. Reaction R03222 or R09489 or R12605.
10) Protoporphyrin <=> Heme. Reaction R00310.

## Reaction sequence 31 (genes listed for only part of it)
1) Chorismate <=> 3-[(1-Carboxyvinyl)oxy]benzoate. Chorismate <=> 3-[(1-Carboxyvinyl)oxy]benzoate + H2O (R10666, EC 4.2.1.151). Catalysed by chorismate dehydratase: MOP44_20650.
2) 3-[(1-Carboxyvinyl)oxy]benzoate <=> 6-Amino-6-deoxyfutalosine. S-Adenosyl-L-methionine + 3-[(1-Carboxyvinyl)oxy]benzoate + H2O <=> 6-Amino-6-deoxyfutalosine + L-Methionine + HCO3- (R10667, EC 2.5.1.120). Catalysed by aminodeoxyfutalosine synthase: mqnE (MOP44_25890).
3) 6-Amino-6-deoxyfutalosine <=> Futalosine. 6-Amino-6-deoxyfutalosine + H2O <=> Futalosine + Ammonia (R10695, EC 3.5.4.40). Catalysed by aminodeoxyfutalosine deaminase: add (MOP44_09505).
4) Futalosine <=> Dehypoxanthine futalosine. Reaction R08587.
5) Dehypoxanthine futalosine <=> Cyclic dehypoxanthine futalosine. Dehypoxanthine futalosine + S-Adenosyl-L-methionine <=> Cyclic dehypoxanthine futalosine + 5'-Deoxyadenosine + L-Methionine (R08588, EC 1.21.98.1). Catalysed by cyclic dehypoxanthinyl futalosine synthase: mqnC (MOP44_13310).
6) Cyclic dehypoxanthine futalosine <=> 1,4-Dihydroxy-6-naphthoate. Cyclic dehypoxanthine futalosine <=> 1,4-Dihydroxy-6-naphthoate + Glycerone (R08589, EC 4.1.99.29). Catalysed by 5,8-dihydroxy-2-naphthoate synthase: MOP44_25975.

## Reaction sequence 32 (genes listed for only part of it)
1) Ammonia <=> L-Glutamine. ATP + L-Glutamate + Ammonia <=> ADP + Orthophosphate + L-Glutamine (R00253, EC 6.3.1.2). Catalysed by glutamine synthetase: MOP44_26450.
2) L-Glutamine <=> Carbamoyl phosphate. 2 ATP + L-Glutamine + HCO3- + H2O <=> 2 ADP + Orthophosphate + L-Glutamate + Carbamoyl phosphate (R00575, EC 6.3.5.5). Catalysed by carbamoyl-phosphate synthase large subunit: carB (MOP44_21155); carbamoyl-phosphate synthase small subunit: carA (MOP44_21145).
3) Carbamoyl phosphate <=> L-Citrulline. Reaction R01398 (argF), as in step 1 of reaction sequence 18.
4) L-Citrulline <=> N-(L-Arginino)succinate. Reaction R01954 (argG), as in step 2 of reaction sequence 18.
5) N-(L-Arginino)succinate <=> L-Arginine. Reaction R01086 (argH), as in step 3 of reaction sequence 18.
6) L-Arginine <=> CO2 + Ammonia. Reaction R13308.

## Reaction sequence 33 (genes listed for only part of it)
1) L-Aspartate <=> 4-Phospho-L-aspartate. ATP + L-Aspartate <=> ADP + 4-Phospho-L-aspartate (R00480, EC 2.7.2.4). Catalysed by aspartate kinase: lysC (MOP44_25040).
2) 4-Phospho-L-aspartate <=> L-Aspartate 4-semialdehyde. L-Aspartate 4-semialdehyde + Orthophosphate + NADP+ <=> 4-Phospho-L-aspartate + NADPH + H+ (R02291, EC 1.2.1.11). Catalysed by aspartate-semialdehyde dehydrogenase: asd (MOP44_25035).
3) L-Aspartate 4-semialdehyde <=> (2S,4S)-4-Hydroxy-2,3,4,5-tetrahydrodipicolinate. L-Aspartate 4-semialdehyde + Pyruvate <=> (2S,4S)-4-Hydroxy-2,3,4,5-tetrahydrodipicolinate + H2O (R10147, EC 4.3.3.7). Catalysed by 4-hydroxy-tetrahydrodipicolinate synthase: dapA (MOP44_25065).
4) (2S,4S)-4-Hydroxy-2,3,4,5-tetrahydrodipicolinate <=> 2,3,4,5-Tetrahydrodipicolinate. Reaction R04198 or R04199.
5) 2,3,4,5-Tetrahydrodipicolinate <=> L-2-Amino-6-oxoheptanedioate. L-2-Amino-6-oxoheptanedioate <=> 2,3,4,5-Tetrahydrodipicolinate + H2O (R04336). Non-enzymatic.
6) L-2-Amino-6-oxoheptanedioate <=> meso-2,6-Diaminoheptanedioate. Reaction R02755.
7) meso-2,6-Diaminoheptanedioate <=> L-Lysine. meso-2,6-Diaminoheptanedioate <=> L-Lysine + CO2 (R00451, EC 4.1.1.20). Catalysed by diaminopimelate decarboxylase: lysA (MOP44_18800).

## Reaction sequence 34 (genes listed for only part of it)
1) Phosphoenolpyruvate + D-Erythrose 4-phosphate <=> 2-Dehydro-3-deoxy-D-arabino-heptonate 7-phosphate. Phosphoenolpyruvate + D-Erythrose 4-phosphate + H2O <=> 2-Dehydro-3-deoxy-D-arabino-heptonate 7-phosphate + Orthophosphate (R01826, EC 2.5.1.54). Catalysed by 3-deoxy-7-phosphoheptulonate synthase: MOP44_26185; 3-deoxy-7-phosphoheptulonate synthase: aroF (MOP44_08955), aroF (MOP44_19555), aroF (MOP44_24870).
2) 2-Dehydro-3-deoxy-D-arabino-heptonate 7-phosphate <=> 3-Dehydroquinate. 2-Dehydro-3-deoxy-D-arabino-heptonate 7-phosphate <=> 3-Dehydroquinate + Orthophosphate (R03083, EC 4.2.3.4). Catalysed by 3-dehydroquinate synthase: aroB (MOP44_12390).
3) 3-Dehydroquinate <=> 3-Dehydroshikimate. Reaction R03084.
4) 3-Dehydroshikimate <=> Shikimate. Reaction R02413.
5) Shikimate <=> Shikimate 3-phosphate. Reaction R02412.
6) Shikimate 3-phosphate <=> 5-O-(1-Carboxyvinyl)-3-phosphoshikimate. Phosphoenolpyruvate + Shikimate 3-phosphate <=> Orthophosphate + 5-O-(1-Carboxyvinyl)-3-phosphoshikimate (R03460, EC 2.5.1.19). Catalysed by 3-phosphoshikimate 1-carboxyvinyltransferase: aroA (MOP44_23155).
7) 5-O-(1-Carboxyvinyl)-3-phosphoshikimate <=> Chorismate. 5-O-(1-Carboxyvinyl)-3-phosphoshikimate <=> Chorismate + Orthophosphate (R01714, EC 4.2.3.5). Catalysed by chorismate synthase: aroC (MOP44_12340).

## Reaction sequence 35 (genes listed for only part of it)
1) ADP <=> dADP. Reaction R02017.
2) dADP <=> dATP. ATP + dADP <=> ADP + dATP (R01137, EC 2.7.4.6). Catalysed by nucleoside-diphosphate kinase: ndk.
3) New starting compound: GDP <=> dGDP. Reaction R02019.
4) dGDP <=> dGTP. ATP + dGDP <=> ADP + dGTP (R01857, EC 2.7.4.6). Catalysed by nucleoside-diphosphate kinase: ndk.
5) New starting compound: CDP <=> dCDP. Reaction R02024.
6) dCDP <=> dCTP. ATP + dCDP <=> ADP + dCTP (R02326, EC 2.7.4.6). Catalysed by nucleoside-diphosphate kinase: ndk.
7) New starting compound: UDP <=> dUDP. Reaction R02018.
8) dUDP <=> dUTP. ATP + dUDP <=> ADP + dUTP (R02331, EC 2.7.4.6). Catalysed by nucleoside-diphosphate kinase: ndk.

## Reaction sequence 36 (genes listed for only part of it)
1) L-Aspartate <=> Iminoaspartate. L-Aspartate + Oxygen <=> Iminoaspartate + Hydrogen peroxide (R00481, EC 1.4.3.16). Catalysed by L-aspartate oxidase: nadB (MOP44_12405).
2) Iminoaspartate <=> Quinolinate. Quinolinate + 2 H2O + Orthophosphate <=> Iminoaspartate + Glycerone phosphate (R04292, EC 2.5.1.72). Catalysed by quinolinate synthase: nadA (MOP44_15555).
3) Quinolinate <=> Nicotinate D-ribonucleotide. Nicotinate D-ribonucleotide + Diphosphate + CO2 <=> Quinolinate + 5-Phospho-alpha-D-ribose 1-diphosphate (R03348, EC 2.4.2.19). Catalysed by nicotinate-nucleotide pyrophosphorylase (carboxylating): nadC (MOP44_12450).
4) Nicotinate D-ribonucleotide <=> Deamino-NAD+. Reaction R03005.
5) Deamino-NAD+ <=> NAD+. ATP + Deamino-NAD+ + Ammonia <=> AMP + Diphosphate + NAD+ (R00189, EC 6.3.1.5). Catalysed by NAD+ synthase: nadE (MOP44_15195).

## Reaction sequence 37 (genes listed for only part of it)
1) D-Glucose 1-phosphate <=> ADP-glucose. ATP + D-Glucose 1-phosphate <=> Diphosphate + ADP-glucose (R00948, EC 2.7.7.27). Catalysed by glucose-1-phosphate adenylyltransferase: glgC (MOP44_08350).
2) ADP-glucose <=> Amylose. Reaction R02421.
3) Amylose <=> Starch. Reaction R02110.
4) Starch <=> Maltodextrin. Starch + n H2O <=> (n+1) Maltodextrin (R11261, EC 3.2.1.68). Catalysed by isoamylase: glgX (MOP44_17860).
5) Maltodextrin <=> 1-alpha-D-[(1->4)-alpha-D-Glucosyl](n-1)-alpha-D-glucopyranoside (R01824, EC 5.4.99.15). Catalysed by (1->4)-alpha-D-glucan 1-alpha-D-glucosylmutase: treY (MOP44_11555).
6) 1-alpha-D-[(1->4)-alpha-D-Glucosyl](n-1)-alpha-D-glucopyranoside <=> alpha,alpha-Trehalose. 1-alpha-D-[(1->4)-alpha-D-Glucosyl](n-1)-alpha-D-glucopyranoside + H2O <=> alpha,alpha-Trehalose + Maltodextrin (R11256, EC 3.2.1.141). Catalysed by maltooligosyltrehalose trehalohydrolase: treZ (MOP44_11560).

## Reaction sequence 38 (genes listed for only part of it)
1) L-Glutamate <=> 4-Aminobutanoate. Reaction R00261.
2) 4-Aminobutanoate <=> Succinate semialdehyde. 4-Aminobutanoate + 2-Oxoglutarate <=> Succinate semialdehyde + L-Glutamate (R01648, EC 2.6.1.19). Catalysed by 4-aminobutyrate aminotransferase: MOP44_06025.
3) Succinate semialdehyde <=> Succinate. Succinate semialdehyde + NAD+ + H2O <=> Succinate + NADH + H+ (R00713, EC 1.2.1.16). Catalysed by succinate-semialdehyde dehydrogenase / glutarate-semialdehyde dehydrogenase: MOP44_04370. Alternatively: Succinate semialdehyde + NADP+ + H2O <=> Succinate + NADPH + H+ (R00714, EC 1.2.1.16, 1.2.1.79). Catalysed by succinate-semialdehyde dehydrogenase / glutarate-semialdehyde dehydrogenase: MOP44_04370.

## Reaction sequence 39
1) Dimethylallyl diphosphate + Isopentenyl diphosphate <=> Geranyl diphosphate. Dimethylallyl diphosphate + Isopentenyl diphosphate <=> Diphosphate + Geranyl diphosphate (R01658, EC 2.5.1.1). Catalysed by geranylgeranyl diphosphate synthase, type II: MOP44_25475.
2) Geranyl diphosphate + Isopentenyl diphosphate <=> trans,trans-Farnesyl diphosphate. Geranyl diphosphate + Isopentenyl diphosphate <=> Diphosphate + trans,trans-Farnesyl diphosphate (R02003, EC 2.5.1.10). Catalysed by geranylgeranyl diphosphate synthase, type II: MOP44_25475.
3) trans,trans-Farnesyl diphosphate + Isopentenyl diphosphate <=> Geranylgeranyl diphosphate. trans,trans-Farnesyl diphosphate + Isopentenyl diphosphate <=> Diphosphate + Geranylgeranyl diphosphate (R02061, EC 2.5.1.29). Catalysed by geranylgeranyl diphosphate synthase, type II: MOP44_25475.

## Reaction sequence 40 (genes listed for only part of it)
1) L-Glutamate <=> N-Acetyl-L-glutamate. Acetyl-CoA + L-Glutamate <=> CoA + N-Acetyl-L-glutamate (R00259, EC 2.3.1.1). Catalysed by glutamate N-acetyltransferase / amino-acid N-acetyltransferase: argJ (MOP44_22645).
2) N-Acetyl-L-glutamate <=> N-Acetyl-L-glutamate 5-phosphate. ATP + N-Acetyl-L-glutamate <=> ADP + N-Acetyl-L-glutamate 5-phosphate (R02649, EC 2.7.2.8). Catalysed by acetylglutamate kinase: argB (MOP44_23795).
3) N-Acetyl-L-glutamate 5-phosphate <=> N-Acetyl-L-glutamate 5-semialdehyde. Reaction R03443.
4) N-Acetyl-L-glutamate 5-semialdehyde <=> N-Acetylornithine. Reaction R02283.
5) N-Acetylornithine <=> L-Ornithine. N-Acetylornithine + L-Glutamate <=> L-Ornithine + N-Acetyl-L-glutamate (R02282, EC 2.3.1.35). Catalysed by glutamate N-acetyltransferase / amino-acid N-acetyltransferase: argJ.

## Reaction sequence 41 (genes listed for only part of it)
1) UMP <=> UDP. ATP + UMP <=> ADP + UDP (R00158, EC 2.7.4.22). Catalysed by uridylate kinase: pyrH (MOP44_11940).
2) UDP <=> UTP. ATP + UDP <=> ADP + UTP (R00156, EC 2.7.4.6). Catalysed by nucleoside-diphosphate kinase: ndk.
3) UTP <=> CTP. Reaction R00571 or R00573.
4) CTP <=> CDP. ATP + CDP <=> ADP + CTP (R00570, EC 2.7.4.6). Catalysed by nucleoside-diphosphate kinase: ndk.

## Reaction sequence 42 (genes listed for only part of it)
1) L-Tyrosine <=> 3-(4-Hydroxyphenyl)pyruvate. Reaction R00734 or R00729.
2) 3-(4-Hydroxyphenyl)pyruvate <=> Homogentisate. 3-(4-Hydroxyphenyl)pyruvate + Oxygen <=> Homogentisate + CO2 (R02521, EC 1.13.11.27). Catalysed by 4-hydroxyphenylpyruvate dioxygenase: hppD (MOP44_00700).
3) Homogentisate <=> 4-Maleylacetoacetate. Homogentisate + Oxygen <=> 4-Maleylacetoacetate (R02519, EC 1.13.11.5). Catalysed by homogentisate 1,2-dioxygenase: hmgA (MOP44_00690).
4) 4-Maleylacetoacetate <=> 4-Fumarylacetoacetate. Reaction R03181.
5) 4-Fumarylacetoacetate <=> Acetoacetate + Fumarate. Acetoacetate + Fumarate <=> 4-Fumarylacetoacetate + H2O (R01364, EC 3.7.1.2). Catalysed by fumarylacetoacetase: fahA (MOP44_00680).

## Reaction sequence 43 (genes listed for only part of it)
1) Pyruvate <=> (R)-2-Methylmalate. Reaction R07399.
2) (R)-2-Methylmalate <=> 2-Methylmaleate. (R)-2-Methylmalate <=> 2-Methylmaleate + H2O (R03896, EC 4.2.1.35). Catalysed by 3-isopropylmalate/(R)-2-methylmalate dehydratase large subunit: leuC; 3-isopropylmalate/(R)-2-methylmalate dehydratase small subunit: leuD.
3) 2-Methylmaleate <=> D-erythro-3-Methylmalate. 2-Methylmaleate + H2O <=> D-erythro-3-Methylmalate (R03898, EC 4.2.1.35). Catalysed by 3-isopropylmalate/(R)-2-methylmalate dehydratase large subunit: leuC; 3-isopropylmalate/(R)-2-methylmalate dehydratase small subunit: leuD.
4) D-erythro-3-Methylmalate <=> 2-Oxobutanoate. 2-Oxobutanoate + CO2 + NADH + H+ <=> D-erythro-3-Methylmalate + NAD+ (R00994, EC 1.1.1.85). Catalysed by 3-isopropylmalate dehydrogenase: leuB.

## Reaction sequence 44 (genes listed for only part of it)
1) Acetyl-CoA <=> Malonyl-CoA. ATP + Acetyl-CoA + HCO3- <=> ADP + Orthophosphate + Malonyl-CoA (R00742, EC 6.4.1.2). Catalysed by acetyl-CoA carboxylase, biotin carboxylase subunit: accC (MOP44_17915); acetyl-CoA carboxylase carboxyl transferase subunit alpha: MOP44_18650; acetyl-CoA carboxylase carboxyl transferase subunit beta: accD (MOP44_05745); acetyl-CoA carboxylase biotin carboxyl carrier protein: accB (MOP44_17910).
2) Malonyl-CoA <=> Malonyl-[acyl-carrier protein]. Malonyl-CoA + Acyl-carrier protein <=> CoA + Malonyl-[acyl-carrier protein] (R01626, EC 2.3.1.39). Catalysed by [acyl-carrier-protein] S-malonyltransferase: fabD (MOP44_10605).
3) From the substrate of step 1: Acetyl-CoA <=> Acetyl-[acyl-carrier protein]. Reaction R01624.
4) Acetyl-[acyl-carrier protein] + Malonyl-[acyl-carrier protein] <=> Acetoacetyl-[acp]. Reaction R04355 (fabF), as in step 1 of reaction sequence 1.

## Reaction sequence 45 (genes listed for only part of it)
1) 3-Phospho-D-glycerate <=> 3-Phosphonooxypyruvate. 3-Phospho-D-glycerate + NAD+ <=> 3-Phosphonooxypyruvate + NADH + H+ (R01513, EC 1.1.1.95). Catalysed by D-3-phosphoglycerate dehydrogenase / 2-oxoglutarate reductase: serA (MOP44_16905).
2) 3-Phosphonooxypyruvate <=> O-Phospho-L-serine. Reaction R04173.
3) O-Phospho-L-serine <=> L-Serine. O-Phospho-L-serine + H2O <=> L-Serine + Orthophosphate (R00582, EC 3.1.3.3). Catalysed by phosphoserine phosphatase: serB (MOP44_08675).

## Reaction sequence 46 (genes listed for only part of it)
1) L-Methionine <=> S-Adenosyl-L-methionine. Orthophosphate + Diphosphate + S-Adenosyl-L-methionine <=> ATP + L-Methionine + H2O (R00177, EC 2.5.1.6). Catalysed by S-adenosylmethionine synthetase: metK (MOP44_16575).
2) S-Adenosyl-L-methionine <=> S-Adenosyl-L-homocysteine. Reaction R04858.
3) S-Adenosyl-L-homocysteine <=> L-Homocysteine. S-Adenosyl-L-homocysteine + H2O <=> Adenosine + L-Homocysteine (R00192, EC 3.13.2.1). Catalysed by adenosylhomocysteinase: ahcY (MOP44_09595).
4) L-Serine + L-Homocysteine <=> L-Cystathionine. Reaction R01290.

## Reaction sequence 47 (genes listed for only part of it)
1) Propanoyl-CoA <=> (S)-Methylmalonyl-CoA. Reaction R01859.
2) (S)-Methylmalonyl-CoA <=> (R)-Methylmalonyl-CoA. (R)-Methylmalonyl-CoA <=> (S)-Methylmalonyl-CoA (R02765, EC 5.1.99.1). Catalysed by methylmalonyl-CoA/ethylmalonyl-CoA epimerase: MOP44_07630.

Name of this pathway: Metabolic pathways - Occallatibacter riparius
KEGG pathway orp01100
